One subsystem of 2775506928_genes (wtscott31/megasphaera-mjr8396c-gem), a genome-scale metabolic model of an organism or community that the file does not name: 3 reactions and 1 gene.

- UDP-glucose <=> UDP-galactose in the cytosol. UDPglucose 4-epimerase (EC 5.1.3.2), encoded by 2776382057.
- UDP-N-acetylglucosamine <=> UDP-N-acetyl-D-galactosamine in the cytosol. UDP-N-acetyl-D-glucosamine 4-epimerase (EC 5.1.3.2), encoded by 2776382057.
- dTDPglucose <=> dTDP-galactose in the cytosol. dTDPglucose 4-epimerase (EC 5.1.3.2), encoded by 2776382057.

Subsystem: UDP-alpha-D-galactose biosynthesis